SRR9275246.asm1 (Gibbons-Lab/2021_microbiome_course_data): Polyprenyl Metabolism
Organism: an organism or community that the file does not name
8 reactions and 3 genes.
The model file names no subsystems; reactions are grouped by the subsystem or pathway that their identifiers have in BiGG, VMH, KEGG or MetaCyc, so a group may be only a fragment of its pathway.

1. HMEDS
   2-C-methyl-D-erythritol 2,4-cyclodiphosphate + 2 Reduced ferredoxin -> 2 Oxidized ferredoxin + H2O + Hmbpp c  (cytosol)
   Genes: k141_30_120

2. HMEDR
   2 H+ + Hmbpp c + NADH -> H2O + Isopentenyl diphosphate + NAD+  (cytosol)
   Genes: k141_30_201

3. DCPDPS
   Farnesyl diphosphate + 7 Isopentenyl diphosphate -> (E,E,E,E,E,E,E,Z,Z) Decaprenyl diphosphate + 7 Diphosphate  (cytosol)
   MetaNetX MNXR97190

4. UDPDPS2
   (E,E,E,E,E,E,E,Z,Z) Decaprenyl diphosphate + Isopentenyl diphosphate + H+ -> Diphosphate + Undecaprenyl diphosphate  (cytosol)
   Genes: k141_30_123
   MetaNetX MNXR105053

5. Decaprenyl synthase (DPPS), EC 2.5.1.91
   Farnesyl diphosphate + 7 Isopentenyl diphosphate -> All trans Decaprenyl diphosphate + 7 Diphosphate  (cytosol)
   Genes: k141_30_123
   Rhea 27802, 27803; KEGG R09249; MetaNetX MNXR97778

6. Undecaprenyl-diphosphate synthase (UDPDPS)
   All trans Decaprenyl diphosphate + Isopentenyl diphosphate + H+ -> Diphosphate + Undecaprenyl diphosphate  (cytosol)
   Genes: k141_30_123
   MetaNetX MNXR105052

7. IPDPUDCT
   Geranylgeranyl diphosphate + 7 Isopentenyl diphosphate + H+ -> 7 Diphosphate + Undecaprenyl diphosphate  (cytosol)
   Genes: k141_30_123

8. 2C-methyl-D-erythritol 2,4 cyclodiphosphate dehydratase (MECDPDH)
   2-C-methyl-D-erythritol 2,4-cyclodiphosphate + H+ -> 1-hydroxy-2-methyl-2-(E)-butenyl 4-diphosphate + H2O  (cytosol)
   Genes: k141_30_120
   MetaNetX MNXR101447

Genes: k141_30_123, k141_30_201, k141_30_120